Pentose and glucuronate interconversions in Lactiplantibacillus plantarum WCFS1
Subsystem of GramPositive.modeltemplate (Tjmoutinho/Lactobacillus), a genome-scale metabolic model of Lactiplantibacillus plantarum WCFS1. It holds 7 reactions and 11 genes.
The model file names no subsystems; reactions are grouped by the subsystem or pathway that their identifiers have in BiGG, VMH, KEGG or MetaCyc, so a group may be only a fragment of its pathway.

- NAD + Xylitol <-> NADH + H+ + D-Lyxulose in the cytosol. Xylitol:NAD+ 2-oxidoreductase (D-xylulose-forming) (EC 1.1.1.9), encoded by 220668_._9_._peg_._1535.
- Xylose <-> D-Lyxulose in the cytosol. D-xylose aldose-ketose-isomerase (EC 5.3.1.5), encoded by 220668_._9_._peg_._2107.
- H2O + Digalacturonate <-> 2 D-Galacturonate in the cytosol. rxn05122 (EC 3.2.1.67), encoded by 220668_._9_._peg_._3040.
- ATP + L-Lyxulose <-> ADP + H+ + L-Xylulose 1-phosphate in the cytosol. ATP:L-xylulose 1-phosphotransferase (EC 2.7.1.5), encoded by 220668_._9_._peg_._3000.
- L-Xylulose 1-phosphate <-> Glycerone-phosphate + Glycolaldehyde in the cytosol. L-xylulose 1-phosphate glycolaldehyde-lyase (glycerone-phosphate-forming) (EC 4.1.2.19), encoded by 220668_._9_._peg_._2227 or 220668_._9_._peg_._2961.
- L-ribulose-5-phosphate <-> L-Xylulose 5-phosphate in the cytosol. L-ribulose-5-phosphate 3-epimerase (EC 5.-.-.-, 5.1.3.1, 5.1.3.22), encoded by 220668_._9_._peg_._1460 or 220668_._9_._peg_._2903 or 220668_._9_._peg_._701.
- NADP + L-Lyxitol <-> NADPH + H+ + L-Arabinose in the cytosol. L-Arabitol:NADP+ 1-oxidoreductase (EC 1.1.1.21), encoded by 220668_._9_._peg_._112 or 220668_._9_._peg_._2834.